One subsystem of AGORA2 Enterococcus faecalis B3053, a genome-scale metabolic model of Enterococcus faecalis B3053, version 2.01: 11 reactions and 12 genes.

- apoprotein + CoA => acyl carrier protein + H+ + adenosine 3,5-bismonophosphate(4-) in the cytosol. acyl-carrier protein synthase (EC 2.7.8.7), encoded by SAQ_RS10155. MetaNetX MNXR81542.
- 3-methyl-2-oxobutanoate + H2O + 5,10-Methylenetetrahydrofolate => 2-Dehydropantoate + 5,6,7,8-Tetrahydrofolate in the cytosol. 3-methyl-2-oxobutanoate hydroxymethyltransferase (EC 2.1.2.11), encoded by 1157363.3.1800.peg. MetaNetX MNXR3626.
- 2-Dehydropantoate + H+ + NADPH => NADP+ + (R)-Pantoate in the cytosol. 2-dehydropantoate 2-reductase (EC 1.1.1.169), encoded by 1157363.3.1604.peg or 1157363.3.2298.peg or 1157363.3.507.peg.
- beta-alanine + ATP + (R)-Pantoate => AMP + H+ + (R)-Pantothenate + Diphosphate in the cytosol. pantothenate synthase (EC 6.3.2.1), encoded by 1157363.3.1799.peg. MetaNetX MNXR4088.
- ATP + (R)-Pantothenate => D-4-Phosphopantothenate + ADP + H+ in the cytosol. Pantothenate Kinase (EC 2.7.1.33), encoded by 1157363.3.167_7.peg. Rhea 16376; KEGG R03018; MetaNetX MNXR103050.
- D-4-Phosphopantothenate + ATP + L-cysteine => N-((R)-4-Phosphopantothenoyl)-L-cysteine + AMP + H+ + Diphosphate in the cytosol. Phosphopantothenate-Cysteine Ligase (EC 6.3.2.-, 6.3.2.5), encoded by SAQ_RS18440. Rhea 25159; KEGG R04230; MetaNetX MNXR103120.
- N-((R)-4-Phosphopantothenoyl)-L-cysteine + H+ => CO2 + Pantetheine 4-phosphate in the cytosol. Phosphopantothenoylcysteine Decarboxylase (EC 4.1.1.36), encoded by 1157363.3.2461.peg. Rhea 16796; KEGG R03269; MetaNetX MNXR103098.
- ATP + H+ + Pantetheine 4-phosphate => Dephospho-CoA + Diphosphate in the cytosol. Phosphopantetheine Adenylyltransferase (Ec 2.7.7.3), encoded by 1157363.3.2304_15.peg. MetaNetX MNXR4514.
- ATP + Dephospho-CoA => ADP + CoA + H+ in the cytosol. Dephospho Coenzyme A Kinase (EC 2.7.1.24), encoded by 1157363.3.864_12.peg. Rhea 18248; KEGG R00130; MetaNetX MNXR97762.
- ATP + pantetheine <=> ADP + H+ + Pantetheine 4-phosphate in the cytosol. ATP:Pantothenate 4-Phosphotransferase (EC 2.7.1.33), encoded by 1157363.3.167_7.peg. MetaNetX MNXR5843.
- D-4-Phosphopantothenate + CTP + L-cysteine => N-((R)-4-Phosphopantothenoyl)-L-cysteine + CMP + H+ + Diphosphate in the cytosol. (R)-4-Phosphopantothenate:L-Cysteine Ligase Ec:6.3.2.5, encoded by 1157363.3.2460.peg. MetaNetX MNXR4400.

Subsystem: CoA synthesis